capsaicin biosynthesis in an organism or community that the file does not name
Subsystem of B_wexlerae (DriesClose/Validation-PaRMMoSaHN), a genome-scale metabolic model of an organism or community that the file does not name. It holds 35 reactions and 2 genes.

1. Butanoate:CoA ligase (AMP-forming) (rxn00873_c0), EC 6.2.1.2, 6.2.1.3
   ATP + CoA + Butyrate => PPi + H+ + AMP + Butyryl-CoA  (cytosol)
   Genes: KMAKEL_13825

2. Palmitate:CoA ligase (AMP-forming) (rxn00947_c0), EC 6.2.1.2, 6.2.1.3
   ATP + CoA + Palmitate => PPi + H+ + AMP + Palmitoyl-CoA  (cytosol)
   Genes: KMAKEL_13825

3. S-Adenosyl-L-methionine:caffeoyl-CoA 3-O-methyltransferase (rxn01426_c0), EC 2.1.1.104
   S-Adenosyl-L-methionine + Caffeoyl-CoA <=> H+ + S-Adenosyl-homocysteine + Feruloyl-CoA  (cytosol)
   Genes: KMAKEL_15110

4. S-adenosyl-L-methionine:caffeoyl-CoA 3-O-methyltransferase (rxn04432_c0), EC 2.1.1.104
   S-Adenosyl-L-methionine + 5-Hydroxyferuloyl-CoA <=> 2 H+ + S-Adenosyl-homocysteine + Sinapoyl-CoA  (cytosol)
   Genes: KMAKEL_15110

5. FACOAL140(ISO) (rxn05247_c0), EC 6.2.1.2, 6.2.1.3
   ATP + CoA + fa1 => PPi + AMP + fa1coa  (cytosol)
   Genes: KMAKEL_13825

6. FACOAL150(anteiso) (rxn05248_c0), EC 6.2.1.2, 6.2.1.3
   ATP + CoA + fa4 => PPi + AMP + fa4coa  (cytosol)
   Genes: KMAKEL_13825

7. FACOAL150(ISO) (rxn05249_c0), EC 6.2.1.2, 6.2.1.3
   ATP + CoA + fa3 => PPi + AMP + fa3coa  (cytosol)
   Genes: KMAKEL_13825

8. FACOAL160(ISO) (rxn05250_c0), EC 6.2.1.2, 6.2.1.3
   ATP + CoA + fa6 => PPi + AMP + fa6coa  (cytosol)
   Genes: KMAKEL_13825

9. FACOAL170(anteiso) (rxn05251_c0), EC 6.2.1.2, 6.2.1.3
   ATP + CoA + fa12 => PPi + AMP + fa12coa  (cytosol)
   Genes: KMAKEL_13825

10. FACOAL170(ISO) (rxn05252_c0), EC 6.2.1.2, 6.2.1.3
   ATP + CoA + fa11 => PPi + AMP + fa11coa  (cytosol)
   Genes: KMAKEL_13825

11. acyl-coenzyme A ligase (rxn05736_c0), EC 6.2.1.2, 6.2.1.3
   ATP + CoA + Myristic acid => PPi + H+ + AMP + Myristoyl-CoA  (cytosol)
   Genes: KMAKEL_13825

12. fatty-acid-CoA ligase (decanoate transport via vectoral Co-A coupling) (rxn08448_c0), EC 6.2.1.2, 6.2.1.3
   ATP [cytosol] + CoA [cytosol] + H+ [extracellular space] + Decanoate [extracellular space] => PPi [cytosol] + 2 H+ [cytosol] + AMP [cytosol] + Decanoyl-CoA [cytosol]
   Genes: KMAKEL_13825

13. fatty-acid-CoA ligase (dodecanoate transport via vectoral Co-A coupling) (rxn08449_c0), EC 6.2.1.2, 6.2.1.3
   ATP [cytosol] + CoA [cytosol] + H+ [extracellular space] + ddca [extracellular space] => PPi [cytosol] + 2 H+ [cytosol] + AMP [cytosol] + Lauroyl-CoA [cytosol]
   Genes: KMAKEL_13825

14. fatty-acid-CoA ligase (tetradecanoate transport via vectoral Co-A coupling) (rxn08450_c0), EC 6.2.1.2, 6.2.1.3
   ATP [cytosol] + CoA [cytosol] + H+ [extracellular space] + Myristic acid [extracellular space] => PPi [cytosol] + 2 H+ [cytosol] + AMP [cytosol] + Myristoyl-CoA [cytosol]
   Genes: KMAKEL_13825

15. fatty-acid-CoA ligase (tetradecenoate transport via vectoral Co-A coupling) (rxn08451_c0), EC 6.2.1.2, 6.2.1.3
   ATP [cytosol] + CoA [cytosol] + H+ [extracellular space] + tetradecenoate [extracellular space] => PPi [cytosol] + H+ [cytosol] + AMP [cytosol] + Tetradecenoyl-CoA [cytosol]
   Genes: KMAKEL_13825

16. fatty-acid-CoA ligase (hexadecanoate transport via vectoral Co-A coupling) (rxn08452_c0), EC 6.2.1.2, 6.2.1.3
   ATP [cytosol] + CoA [cytosol] + H+ [extracellular space] + Palmitate [extracellular space] => PPi [cytosol] + 2 H+ [cytosol] + AMP [cytosol] + Palmitoyl-CoA [cytosol]
   Genes: KMAKEL_13825

17. fatty-acid-CoA ligase (hexadecenoate transport via vectoral Co-A coupling) (rxn08453_c0), EC 6.2.1.2, 6.2.1.3
   ATP [cytosol] + CoA [cytosol] + H+ [extracellular space] + hexadecenoate [extracellular space] => PPi [cytosol] + H+ [cytosol] + AMP [cytosol] + Hexadecenoyl-CoA [cytosol]
   Genes: KMAKEL_13825

18. fatty-acid-CoA ligase (octadecanoate transport via vectoral Co-A coupling) (rxn08454_c0), EC 6.2.1.2, 6.2.1.3
   ATP [cytosol] + CoA [cytosol] + H+ [extracellular space] + ocdca [extracellular space] => PPi [cytosol] + 2 H+ [cytosol] + AMP [cytosol] + strcoa [cytosol]
   Genes: KMAKEL_13825

19. fatty-acid-CoA ligase (octadecenoate transport via vectoral Co-A coupling) (rxn08455_c0), EC 6.2.1.2, 6.2.1.3
   ATP [cytosol] + CoA [cytosol] + H+ [extracellular space] + octadecenoate [extracellular space] => PPi [cytosol] + H+ [cytosol] + AMP [cytosol] + Octadecenoyl-CoA [cytosol]
   Genes: KMAKEL_13825

20. fatty-acid-CoA ligase (hexanoate transport via vectoral Co-A coupling) (rxn08456_c0), EC 6.2.1.2, 6.2.1.3
   ATP [cytosol] + CoA [cytosol] + H+ [extracellular space] + Hexanoate [extracellular space] => PPi [cytosol] + 2 H+ [cytosol] + AMP [cytosol] + Hexanoyl-CoA [cytosol]
   Genes: KMAKEL_13825

21. fatty-acid-CoA ligase (octanoate transport via vectoral Co-A coupling) (rxn08457_c0), EC 6.2.1.2, 6.2.1.3
   ATP [cytosol] + CoA [cytosol] + H+ [extracellular space] + octanoate [extracellular space] => PPi [cytosol] + 2 H+ [cytosol] + AMP [cytosol] + Octanoyl-CoA [cytosol]
   Genes: KMAKEL_13825

22. octanoyl-CoA ligase (rxn09444_c0), EC 6.2.1.2, 6.2.1.3
   ATP + CoA + octanoate => PPi + H+ + AMP + Octanoyl-CoA  (cytosol)
   Genes: KMAKEL_13825

23. fatty-acid--CoA ligase (octadecynoate) (rxn09447_c0), EC 6.2.1.2, 6.2.1.3
   ATP + CoA + octadecynoate => PPi + AMP + Octadecynoyl-CoA  (cytosol)
   Genes: KMAKEL_13825

24. acyl-coenzyme A ligase (rxn09449_c0), EC 6.2.1.2, 6.2.1.3
   ATP + CoA + ocdca => PPi + H+ + AMP + strcoa  (cytosol)
   Genes: KMAKEL_13825

25. acyl-coenzyme A ligase (rxn09452_c0), EC 6.2.1.2, 6.2.1.3
   ATP + CoA + ddca => PPi + H+ + AMP + Lauroyl-CoA  (cytosol)
   Genes: KMAKEL_13825

26. fatty-acid--CoA ligase (decanoate), peroxisomal (rxn09453_c0), EC 6.2.1.2, 6.2.1.3
   ATP + CoA + Decanoate => PPi + H+ + AMP + Decanoyl-CoA  (cytosol)
   Genes: KMAKEL_13825

27. fatty-acid--CoA ligase (Iso-C16:1) (rxn10019_c0), EC 6.2.1.2, 6.2.1.3
   ATP + CoA + Fatty acid (Iso-C16:1) <=> PPi + H+ + AMP + Iso-C16:1 CoA  (cytosol)
   Genes: KMAKEL_13825

28. fatty-acid--CoA ligase (anteiso-C17:1) (rxn10020_c0), EC 6.2.1.2, 6.2.1.3
   ATP + CoA + Fatty acid (Anteiso-C17:1) <=> PPi + H+ + AMP + Anteiso-C17:1 CoA  (cytosol)
   Genes: KMAKEL_13825

29. fatty-acid--CoA ligase (Iso-C17:1) (rxn10021_c0), EC 6.2.1.2, 6.2.1.3
   ATP + CoA + Fatty acid (Iso-C17:1) <=> PPi + H+ + AMP + Iso-C17:1 CoA  (cytosol)
   Genes: KMAKEL_13825

30. fatty-acid--CoA ligase (Iso-C14:0) (rxn10404_c0), EC 6.2.1.2, 6.2.1.3
   ATP + CoA + fa1 => PPi + AMP + Iso-C14:0 CoA  (cytosol)
   Genes: KMAKEL_13825

31. fatty-acid--CoA ligase (anteiso-C15:0) (rxn10405_c0), EC 6.2.1.2, 6.2.1.3
   ATP + CoA + fa4 => PPi + AMP + Anteiso-C15:0 CoA  (cytosol)
   Genes: KMAKEL_13825

32. fatty-acid--CoA ligase (Iso-C15:0) (rxn10406_c0), EC 6.2.1.2, 6.2.1.3
   ATP + CoA + fa3 => PPi + AMP + Iso-C15:0 CoA  (cytosol)
   Genes: KMAKEL_13825

33. fatty-acid--CoA ligase (Iso-C16:0) (rxn10407_c0), EC 6.2.1.2, 6.2.1.3
   ATP + CoA + fa6 => PPi + AMP + Iso-C16:0 CoA  (cytosol)
   Genes: KMAKEL_13825

34. fatty-acid--CoA ligase (Iso-C17:0) (rxn10409_c0), EC 6.2.1.2, 6.2.1.3
   ATP + CoA + fa11 => PPi + AMP + Iso-C17:0 CoA  (cytosol)
   Genes: KMAKEL_13825

35. acyl coa transferase (c18:1(c9)) (rxn12282_c0), EC 6.2.1.2, 6.2.1.3
   ATP + CoA + Oleate => PPi + H+ + AMP + cis-octadec-9-enoyl-coa  (cytosol)
   Genes: KMAKEL_13825